One subsystem of 523796.83 (emmamglass/PATHGENN), a genome-scale metabolic model of Staphylococcus aureus subsp. aureus ST398: 3 reactions and 4 genes.
The model file names no subsystems; reactions are grouped by the subsystem or pathway that their identifiers have in BiGG, VMH, KEGG or MetaCyc, so a group may be only a fragment of its pathway.
Gene identifiers with a prefix, such as sud:ST398NM01_1793, appear to be sequence matches in KEGG and can belong to other species.

1. UDP-N-acetylmuramate:L-alanine ligase (ADP-forming), EC 6.3.2.8
   UDP-MurNAc + ATP + L-Alanine => UDP-N-acetylmuramoyl-L-alanine + ADP + Phosphate + H+  (cytosol)
   Genes: sud:ST398NM01_1793 or metz:METMT2_0819

2. UDP-N-acetylmuramoyl-L-alanine:D-glutamate ligase(ADP-forming), EC 6.3.2.9
   D-Glutamate + UDP-N-acetylmuramoyl-L-alanine + ATP => UDP-N-acetylmuramoyl-L-alanyl-D-glutamate + ADP + Phosphate + H+  (cytosol)
   Genes: sau:SA1026

3. Glutamate Racemase, EC 5.1.1.3
   L-Glutamate <=> D-Glutamate  (cytosol)
   Genes: sud:ST398NM01_1146

Genes: sud:ST398NM01_1793, metz:METMT2_0819, sau:SA1026, sud:ST398NM01_1146

Subsystem: D-Glutamine and D-glutamate metabolism